# Cardiolipin Biosynthesis CL(i-12:0/a-17:0/i-19:0/i-20:0)[rac] (SMP0420299)

Organism: Mus musculus
Category: Metabolite Pathway / Metabolic

## Summary
Cardiolipin (CL) is an important component of the inner mitochondrial membrane where it constitutes about 20% of the total lipid composition. It is essential for the optimal function of numerous enzymes that are involved in mitochondrial energy metabolism (Wikipedia). Cardiolipin biosynthesis occurs mainly in the mitochondria, but there also exists an alternative synthesis route for CDP-diacylglycerol that takes place in the endoplasmic reticulum. This second route may supplement this pathway. All membrane-localized enzymes are coloured dark green in the image. First, dihydroxyacetone phosphate (or glycerone phosphate) from glycolysis is used by the cytosolic enzyme glycerol-3-phosphate dehydrogenase [NAD(+)] to synthesize sn-glycerol 3-phosphate. Second, the mitochondrial outer membrane enzyme glycerol-3-phosphate acyltransferase esterifies an acyl-group to the sn-1 position of sn-glycerol 3-phosphate to form 1-acyl-sn-glycerol 3-phosphate (lysophosphatidic acid or LPA). Third, the enzyme 1-acyl-sn-glycerol-3-phosphate acyltransferase converts LPA into phosphatidic acid (PA or 1,2-diacyl-sn-glycerol 3-phosphate) by esterifying an acyl-group to the sn-2 position of the glycerol backbone. PA is then transferred to the inner mitochondrial membrane to continue cardiolipin synthesis. Fourth, magnesium-dependent phosphatidate cytidylyltransferase catalyzes the conversion of PA into CDP-diacylglycerol. Fifth, CDP-diacylglycerol--glycerol-3-phosphate 3-phosphatidyltransferase synthesizes phosphatidylglycerophosphate (PGP). Sixth, phosphatidylglycerophosphatase and protein-tyrosine phosphatase dephosphorylates PGP to form phosphatidylglycerol (PG). Last, cardiolipin synthase catalyzes the synthesis of cardiolipin by transferring a phosphatidyl group from a second CDP-diacylglycerol to PG. It requires a divalent metal cation cofactor.

## References
PMID 3027100, PMID 3755721, PMID 3015943, PMID 1721057, PMID 16682971, PMID 16141072